One subsystem of 46506.2062 (emmamglass/PATHGENN), a genome-scale metabolic model of Bacteroides stercoris: 3 reactions and 3 genes.
The model file names no subsystems; reactions are grouped by the subsystem or pathway that their identifiers have in BiGG, VMH, KEGG or MetaCyc, so a group may be only a fragment of its pathway.
The model names genes by KEGG entries, such as toy:FO059_13940. These are probably homologs, not this organism's own genes.

reaction | equation | compartment | EC | gene rule | PMID
4-fluoromuconolactone lyase (decyclizing) | 4-Fluoromuconolactone -> 3-Fluoro-cis,cis-muconate + H+ | cytosol | 5.5.1.1 | toy:FO059_13940 | -
5-fluoromuconolactone lactonohydrolase | 5-Fluoromuconolactone + H2O <-> F- + 2 H+ + Maleylacetate | cytosol | 3.1.1.45 | lgl:AO203_08880 or thc:TCCBUS3UF1_17280 | -
4-fluoromuconolactone lactonohydrolase | H2O + 4-Fluoromuconolactone <-> 2 H+ + F- + Maleylacetate | cytosol | 3.1.1.45 | lgl:AO203_08880 or thc:TCCBUS3UF1_17280 | -

Subsystem: Fluorobenzoate degradation